2807624.3 (emmamglass/PATHGENN): Glycolysis / Gluconeogenesis
Organism: Staphylococcus sp. SM9054
31 reactions and 55 genes.
The model file names no subsystems; reactions are grouped by the subsystem or pathway that their identifiers have in BiGG, VMH, KEGG or MetaCyc, so a group may be only a fragment of its pathway.
Identifiers like sau:SA1609 are KEGG genes, often of other species, which seem to stand in for this genome's matching genes.

reaction | equation | compartment | EC | gene rule | PMID
ATP:oxaloacetate carboxy-lyase (transphosphorylating) | Oxaloacetate + ATP <-> Phosphoenolpyruvate + ADP + CO2 | cytosol | 4.1.1.49 | sau:SA1609 | -
14-3-2-protein | 2-Phospho-D-glycerate <-> H2O + Phosphoenolpyruvate | cytosol | 4.2.1.11 | sau:SA0731 | -
ATP:pyruvate 2-O-phosphotransferase | ADP + Phosphoenolpyruvate + H+ <-> ATP + Pyruvate | cytosol | 2.7.1.40 | sau:SA1520 | -
(S)-Lactate:NAD+ oxidoreductase | L-Lactate + NAD <-> NADH + Pyruvate + H+ | cytosol | 1.1.1.27 | sau:SA0232 or sam:MW2521 | -
pyruvate synthase | 2 Oxidizedferredoxin + CoA + Pyruvate <-> 2 Reducedferredoxin + CO2 + Acetyl-CoA + H+ | cytosol | 1.2.7.-, 1.2.7.1 | sau:SA1131 or sau:SA1132 | -
DIHYDLIPACETRANS-RXN | Acetyl-CoA + Dihydrolipoamide <-> CoA + S-Acetyldihydrolipoamide | cytosol | 2.3.1.12 | sau:SA0945 | -
2-(alpha-Hydroxyethyl)thiamine diphosphate:lipoamide | Lipoamide + 2-Hydroxyethyl-ThPP <-> TPP + S-Acetyldihydrolipoamide | cytosol | 1.2.4.1 | sau:SA0943-1 or sau:SA0944 | -
pyruvate dehydrogenase E1 component alpha subunit | Pyruvate + TPP + H+ -> 2-Hydroxyethyl-ThPP + CO2 | cytosol | 1.2.4.1, 2.2.1.6, 4.1.1.1 | sau:SA0943-1 or sud:ST398NM01_2268 or sac:SACOL2043 or sau:SA1860 or sau:SA0944 | -
Protein-N(pai)-phosphohistidine:sugar N(pai)-phosphotransferase | ALPHA-D-GLUCOSE + Protein N-pros-phosphohistidine <-> 6-O-phosphonato-alpha-D-glucopyranose + Protein histidine | cytosol | 2.7.1.69 | vhl:BME96_14850 or saun:SAKOR_02528 or sam:MW0163 or sam:MW0218 or sac:SACOL1457 | -
Protein-N(pai)-phosphohistidine:sugar N(pai)-phosphotransferase | Salicin + Protein N-pros-phosphohistidine <-> Salicin-6P + Protein histidine | cytosol | 2.7.1.69 | vhl:BME96_14850 or sac:SACOL1457 | -
Salicin 6-phosphate glucohydrolase | Salicin-6P + H2O <-> Saligenin + beta-D-Glucose 6-phosphate | cytosol | 3.2.1.86 | sac:SACOL0251 | -
Glucokinase | beta-D-Glucose + ATP <-> beta-D-Glucose 6-phosphate + ADP + H+ | cytosol | 2.7.1.1, 2.7.1.2 | bkw:BkAM31D_08240 or para:BTO02_05230 or mnr:ACZ75_24340 or mtim:DIR46_18455 or sam:MW1499 or hee:hmeg3_19115 | -
Glucose-6-Phosphate Isomerase | D-glucose-6-phosphate <-> beta-D-Glucose 6-phosphate | cytosol | 5.1.3.15, 5.3.1.9 | sau:SA0823 or eio:H9L01_02140 | -
Glucose-6-Phosphate Isomerase | beta-D-Glucose 6-phosphate <-> D-fructose-6-phosphate | cytosol | 5.3.1.9 | sau:SA0823 or eio:H9L01_02140 | -
Arbutin 6-phosphate glucohydrolase | Arbutin-6P + H2O <-> Quinol + beta-D-Glucose 6-phosphate | cytosol | 3.2.1.86 | sac:SACOL0251 | -
Protein-N(pai)-phosphohistidine:sugar N(pai)-phosphotransferase | Ursin + Protein N-pros-phosphohistidine <-> Arbutin-6P + Protein histidine | cytosol | 2.7.1.69 | vhl:BME96_14850 or sac:SACOL1457 | -
ATP:alpha-D-glucose 6-phosphotransferase | ATP + ALPHA-D-GLUCOSE <-> ADP + H+ + 6-O-phosphonato-alpha-D-glucopyranose | cytosol | 2.7.1.1, 2.7.1.2 | bkw:BkAM31D_08240 or para:BTO02_05230 or mnr:ACZ75_24340 or mtim:DIR46_18455 or sam:MW1499 or hee:hmeg3_19115 | -
RXN-6182 | 6-O-phosphonato-alpha-D-glucopyranose <-> 6-O-phosphonato-beta-D-fructofuranose | cytosol | 5.3.1.9 | sau:SA0823 or eio:H9L01_02140 | -
D-fructose 1,6-diphosphatase | 1,6-di-O-phosphonato-beta-D-fructofuranose + H2O <-> 6-O-phosphonato-beta-D-fructofuranose + Phosphate | cytosol | 3.1.3.11 | sac:SACOL2527 | -
6-phosphofructokinase | ATP + 6-O-phosphonato-beta-D-fructofuranose <-> ADP + H+ + 1,6-di-O-phosphonato-beta-D-fructofuranose | cytosol | 2.7.1.11 | sah:SaurJH1_1789 | -
1,6-Diphosphofructose aldolase | 1,6-di-O-phosphonato-beta-D-fructofuranose <-> Glycerone-phosphate + Glyceraldehyde3-phosphate | cytosol | 4.1.2.13 | sau:SA1927 or sau:SA2399 | -
Triosephosphate Isomerase | Glyceraldehyde3-phosphate <-> Glycerone-phosphate | cytosol | 5.3.1.1 | sux:SAEMRSA15_07010 | -
3-phosphoglyceraldehyde dehydrogenase | NAD + Phosphate + Glyceraldehyde3-phosphate <-> NADH + H+ + 1,3-Bisphospho-D-glycerate | cytosol | 1.2.1.12, 1.2.1.59 | sau:SA1510 or sau:SA0727 | -
3-PGK | ATP + 3-Phosphoglycerate <-> 1,3-Bisphospho-D-glycerate + ADP | cytosol | 2.7.2.3 | sau:SA0728 | -
2-Phospho-D-glycerate 2,3-phosphomutase | 3-Phosphoglycerate <-> 2-Phospho-D-glycerate | cytosol | 5.4.2.1, 5.4.2.11, 5.4.2.12 | suz:MS7_0366 or seqi:A6J79_07920 or sau:SA2204 or sah:SaurJH1_0816 | -
Enzyme N6-(Dihydrolipoyl)Lysine:Nad+ Oxidoreductase; Dihydrolipoyl Dehydrogenase | Dihydrolipoamide-E + NAD <-> Enzyme N6-(lipoyl)lysine + NADH + H+ | cytosol | 1.8.1.4 | sau:SA0946 or sau:SA1349 or grc:GI584_10235 | -
Aldose 1-epimerase | D-Glucose <-> beta-D-Glucose | cytosol | 5.1.3.3 | sam:MW2258 | -
Phosphoglucomutase | Glucose-1-phosphate <-> D-glucose-6-phosphate | cytosol | 5.4.2.2, 5.4.2.5 | sac:SACOL2501 or salx:SALLE_v1c03860 | -
ALCOHOL-DEHYDROG-RXN | Ethanol + NAD <-> NADH + H+ + Acetaldehyde | cytosol | 1.1.1.1, 1.1.1.71 | sah:SaurJH1_0643 or sau:SA0143 or reh:H16_B1699 or ene:ENT_01630 | -
Aldehyde Dehydrogenase, Putative (Aldh) | H2O + NAD + Acetaldehyde <-> NADH + Acetate + 2 H+ | cytosol | 1.2.1.3, 1.2.1.5 | sau:SA0162 or sam:MW2046 or sam:MW1861 | -
Acetyl-Coa Synthetase | ATP + CoA + Acetate -> PPi + AMP + Acetyl-CoA + H+ | cytosol | 6.2.1.1 | sar:SAR1811 or sau:SA2402 or lok:Loa_02491 | -

Genes: sau:SA1609, sac:SACOL2527, sau:SA0232, sam:MW2521, sau:SA1927, sau:SA2399, vhl:BME96_14850, saun:SAKOR_02528, sam:MW0163, sam:MW0218, sac:SACOL1457, sau:SA1131, sau:SA1132, suz:MS7_0366, seqi:A6J79_07920, sau:SA2204, sah:SaurJH1_0816, sau:SA0946, sau:SA1349, grc:GI584_10235, sau:SA0728, sar:SAR1811, sau:SA2402, lok:Loa_02491, bkw:BkAM31D_08240, para:BTO02_05230, mnr:ACZ75_24340, mtim:DIR46_18455, sam:MW1499, hee:hmeg3_19115, sam:MW2258, sac:SACOL2501, salx:SALLE_v1c03860, sah:SaurJH1_0643, sau:SA0143, reh:H16_B1699, ene:ENT_01630, sau:SA1510, sau:SA0727, sau:SA0162, sam:MW2046, sam:MW1861, sau:SA0943-1, sud:ST398NM01_2268, sac:SACOL2043, sau:SA1860, sau:SA0944, sau:SA0731, sau:SA0823, eio:H9L01_02140, sah:SaurJH1_1789, sac:SACOL0251, sux:SAEMRSA15_07010, sau:SA0945, sau:SA1520